# Propanoate metabolism - Bifidobacterium longum subsp. longum BBMN68
KEGG pathway blb00640
Organism: Bifidobacterium longum subsp. longum BBMN68 (Prokaryotes > Bacteria > Actinomycetota > Bifidobacterium)
Derived from the reference map by orthology, which does not show that the pathway is active here.
Class: Metabolism > Carbohydrate metabolism

Reactions
* Propanoyl-CoA => (S)-Methylmalonyl-CoA. ATP + Propanoyl-CoA + HCO3- <=> ADP + Orthophosphate + (S)-Methylmalonyl-CoA (R01859, EC 6.4.1.3). Catalysed by propionyl-CoA carboxylase beta subunit: BBMN68_1557; acetyl-CoA/propionyl-CoA/long-chain acyl-CoA carboxylase, biotin carboxylase, biotin carboxyl carrier protein: BBMN68_1556, BBMN68_891.
* (Z)-But-2-ene-1,2,3-tricarboxylate <=> (2S,3R)-3-Hydroxybutane-1,2,3-tricarboxylate. (2S,3R)-3-Hydroxybutane-1,2,3-tricarboxylate <=> (Z)-But-2-ene-1,2,3-tricarboxylate + H2O (R04425, EC 4.2.1.99). Catalysed by aconitate hydratase A / 2-methylisocitrate dehydratase: acnA (BBMN68_286).
* 2-Oxobutanoate <=> Propanoyl-CoA. 2-Oxobutanoate + CoA <=> Propanoyl-CoA + Formate (R06987, EC 2.3.1.54). Catalysed by formate C-acetyltransferase: pflD (BBMN68_700).
* Enzyme N6-(dihydrolipoyl)lysine => Enzyme N6-(lipoyl)lysine. Enzyme N6-(dihydrolipoyl)lysine + NAD+ <=> Enzyme N6-(lipoyl)lysine + NADH + H+ (R07618, EC 1.8.1.4). Catalysed by dihydrolipoyl dehydrogenase: lpd1 (BBMN68_825).
* Propanoate <=> Propanoyl phosphate. ATP + Propanoate <=> ADP + Propanoyl phosphate (R01353, EC 2.7.2.1). Catalysed by acetate kinase: ackA (BBMN68_728).
* Acetyl-CoA => Malonyl-CoA. ATP + Acetyl-CoA + HCO3- <=> ADP + Orthophosphate + Malonyl-CoA (R00742, EC 6.4.1.2). Catalysed by acetyl-CoA/propionyl-CoA/long-chain acyl-CoA carboxylase, biotin carboxylase, biotin carboxyl carrier protein: BBMN68_1556, BBMN68_891.
* Succinate <=> Succinyl-CoA. ATP + Succinate + CoA <=> ADP + Orthophosphate + Succinyl-CoA (R00405, EC 6.2.1.5). Catalysed by succinyl-CoA synthetase alpha subunit: sucD (BBMN68_423); succinyl-CoA synthetase beta subunit: sucC (BBMN68_422).
* 2-Hydroxybutanoic acid <=> 2-Oxobutanoate. 2-Hydroxybutanoic acid + NAD+ <=> 2-Oxobutanoate + NADH + H+ (R01000, EC 1.1.1.27). Catalysed by L-lactate dehydrogenase: ldh (BBMN68_193), BBMN68_402.
* Propane-1,2-diol <=> (S)-Lactaldehyde. Propane-1,2-diol + NAD+ <=> (S)-Lactaldehyde + NADH + H+ (R02257, EC 1.1.1.77). Catalysed by lactaldehyde reductase: dhaT (BBMN68_1706).
